GCA_030284685.1 (dienerlab/2026_strain_course): 3-chlorocatechol degradation I (ortho)
Organism: an organism or community that the file does not name
3 reactions and 1 gene.

1. 3-oxoadipate:NAD+ oxidoreductase, EC 1.3.1.32
   H+ + NADH + Maleylacetate => NAD + 3-Oxoadipate  (cytosol)
   Genes: JASUZV010000005_1_59

2. 3-oxoadipate:NADP+ oxidoreductase, EC 1.3.1.32
   H+ + NADPH + Maleylacetate => NADP + 3-Oxoadipate  (cytosol)
   Genes: JASUZV010000005_1_59

3. maleylacetate reductase, EC 1.3.1.32
   H+ + NADH + 5-Methylmaleylacetate => NAD + 2-Methyl-3-oxoadipate  (cytosol)
   Genes: JASUZV010000005_1_59